# Nucleotide metabolism - Shewanella putrefaciens CN-32
KEGG pathway spc01232
Organism: Shewanella putrefaciens CN-32 (Prokaryotes > Bacteria > other Gammaproteobacteria > Shewanella)
Derived from the reference map by orthology, which does not show that the pathway is active here.
Class: Pathway map

[Deoxyribonucleotide biosynthesis, ADP/GDP/CDP/UDP => dATP/dGTP/dCTP/dUTP (module M00053, complete in this genome)]
1) ADP => dADP. dADP + Thioredoxin disulfide + H2O <=> Thioredoxin + ADP (R02017, EC 1.17.4.1). Catalysed by ribonucleoside-diphosphate reductase alpha chain: Sputcn32_2073; ribonucleoside-diphosphate reductase beta chain: Sputcn32_2074.
2) dADP <=> dATP. ATP + dADP <=> ADP + dATP (R01137, EC 2.7.4.6). Catalysed by nucleoside-diphosphate kinase: Sputcn32_2141.
3) New starting compound: GDP => dGDP. dGDP + Thioredoxin disulfide + H2O <=> GDP + Thioredoxin (R02019, EC 1.17.4.1). Catalysed by ribonucleoside-diphosphate reductase alpha chain: Sputcn32_2073; ribonucleoside-diphosphate reductase beta chain: Sputcn32_2074.
4) dGDP <=> dGTP. ATP + dGDP <=> ADP + dGTP (R01857, EC 2.7.4.6). Catalysed by nucleoside-diphosphate kinase: Sputcn32_2141.
5) New starting compound: CDP => dCDP. dCDP + Thioredoxin disulfide + H2O <=> Thioredoxin + CDP (R02024, EC 1.17.4.1). Catalysed by ribonucleoside-diphosphate reductase alpha chain: Sputcn32_2073; ribonucleoside-diphosphate reductase beta chain: Sputcn32_2074.
6) dCDP <=> dCTP. ATP + dCDP <=> ADP + dCTP (R02326, EC 2.7.4.6). Catalysed by nucleoside-diphosphate kinase: Sputcn32_2141.
7) New starting compound: UDP <=> dUDP. dUDP + Thioredoxin disulfide + H2O <=> Thioredoxin + UDP (R02018, EC 1.17.4.1). Catalysed by ribonucleoside-diphosphate reductase alpha chain: Sputcn32_2073; ribonucleoside-diphosphate reductase beta chain: Sputcn32_2074.
8) dUDP <=> dUTP. ATP + dUDP <=> ADP + dUTP (R02331, EC 2.7.4.6). Catalysed by nucleoside-diphosphate kinase: Sputcn32_2141.

[Pyrimidine deoxyribonucleotide biosynthesis, UDP => dTTP (module M00938, complete in this genome)]
1) UDP <=> dUDP. Reaction R02018 (Sputcn32_2073, Sputcn32_2074), as in step 7 of module M00053.
2) dUDP <=> dUTP. Reaction R02331 (Sputcn32_2141), as in step 8 of module M00053.
3) dUTP => dUMP. dUTP + H2O <=> dUMP + Diphosphate (R02100, EC 3.6.1.23). Catalysed by dUTP diphosphatase: Sputcn32_0460.
4) dUMP => dTMP. dUMP + 5,10-Methylenetetrahydrofolate <=> Dihydrofolate + dTMP (R02101, EC 2.1.1.45). Catalysed by thymidylate synthase: Sputcn32_1146.
5) dTMP => dTDP. ATP + dTMP <=> ADP + dTDP (R02094, EC 2.7.4.9). Catalysed by dTMP kinase: Sputcn32_2214.
6) dTDP <=> dTTP. ATP + dTDP <=> ADP + dTTP (R02093, EC 2.7.4.6). Catalysed by nucleoside-diphosphate kinase: Sputcn32_2141.

[Guanine ribonucleotide biosynthesis, IMP => GDP,GTP (module M00050, complete in this genome)]
1) IMP => Xanthosine 5'-phosphate. IMP + NAD+ + H2O <=> Xanthosine 5'-phosphate + NADH + H+ (R01130, EC 1.1.1.205). Catalysed by IMP dehydrogenase: Sputcn32_2646.
2) Xanthosine 5'-phosphate => GMP. ATP + Xanthosine 5'-phosphate + Ammonia <=> AMP + Diphosphate + GMP (R01230, EC 6.3.5.2). Catalysed by GMP synthase (glutamine-hydrolysing): Sputcn32_2645. Alternatively: ATP + Xanthosine 5'-phosphate + L-Glutamine + H2O <=> AMP + Diphosphate + GMP + L-Glutamate (R01231, EC 6.3.5.2). Catalysed by GMP synthase (glutamine-hydrolysing): Sputcn32_2645.
3) GMP <=> GDP. ATP + GMP <=> ADP + GDP (R00332, EC 2.7.4.8). Catalysed by guanylate kinase: Sputcn32_3630.
4) GDP <=> GTP. ATP + GDP <=> ADP + GTP (R00330, EC 2.7.4.6). Catalysed by nucleoside-diphosphate kinase: Sputcn32_2141.

[Pyrimidine ribonucleotide biosynthesis, UMP => UDP/UTP,CDP/CTP (module M00052, complete in this genome)]
1) UMP <=> UDP. ATP + UMP <=> ADP + UDP (R00158, EC 2.7.4.22). Catalysed by uridylate kinase: Sputcn32_1350.
2) UDP <=> UTP. ATP + UDP <=> ADP + UTP (R00156, EC 2.7.4.6). Catalysed by nucleoside-diphosphate kinase: Sputcn32_2141.
3) UTP => CTP. ATP + UTP + Ammonia <=> ADP + Orthophosphate + CTP (R00571, EC 6.3.4.2). Catalysed by CTP synthase: Sputcn32_2758. Alternatively: ATP + UTP + L-Glutamine + H2O <=> ADP + Orthophosphate + CTP + L-Glutamate (R00573, EC 6.3.4.2). Catalysed by CTP synthase: Sputcn32_2758.
4) CTP <=> CDP. ATP + CDP <=> ADP + CTP (R00570, EC 2.7.4.6). Catalysed by nucleoside-diphosphate kinase: Sputcn32_2141.

[Adenine ribonucleotide biosynthesis, IMP => ADP,ATP (module M00049, complete in this genome)]
1) IMP => N6-(1,2-Dicarboxyethyl)-AMP. GTP + IMP + L-Aspartate <=> GDP + Orthophosphate + N6-(1,2-Dicarboxyethyl)-AMP (R01135, EC 6.3.4.4). Catalysed by adenylosuccinate synthase: Sputcn32_0747, Sputcn32_2797.
2) N6-(1,2-Dicarboxyethyl)-AMP => AMP. N6-(1,2-Dicarboxyethyl)-AMP <=> Fumarate + AMP (R01083, EC 4.3.2.2). Catalysed by adenylosuccinate lyase: Sputcn32_2235.
3) AMP <=> ADP. ATP + AMP <=> 2 ADP (R00127, EC 2.7.4.3). Catalysed by adenylate kinase: Sputcn32_2297.
4) ADP <=> ATP. ATP + NDP <=> ADP + Nucleoside triphosphate (R00331, EC 2.7.4.6). Catalysed by nucleoside-diphosphate kinase: Sputcn32_2141.

[Adenine ribonucleotide degradation, AMP => Urate (module M00958, partly present)]
1) AMP => IMP. Reaction R00181. No gene is listed for this step.
2) IMP => Inosine. IMP + H2O <=> Inosine + Orthophosphate (R01126, EC 3.1.3.5, 3.1.3.-). Catalysed by 5'-nucleotidase: Sputcn32_2657; 5'-nucleotidase: Sputcn32_1594; 5'/3'-nucleotidase: Sputcn32_2752; 5'-nucleotidase / UDP-sugar diphosphatase: Sputcn32_2311; GMP/IMP 5'-nucleotidase: Sputcn32_3556.
3) From the substrate of step 1: AMP => Adenosine. AMP + H2O <=> Adenosine + Orthophosphate (R00183, EC 3.1.3.5). Catalysed by 5'-nucleotidase: Sputcn32_2657; 5'-nucleotidase: Sputcn32_1594; 5'/3'-nucleotidase: Sputcn32_2752; 5'-nucleotidase / UDP-sugar diphosphatase: Sputcn32_2311.
4) Adenosine => Inosine. Adenosine + H2O <=> Inosine + Ammonia (R01560, EC 3.5.4.4). Catalysed by adenosine deaminase: Sputcn32_3914; purine-nucleoside/S-methyl-5'-thioadenosine phosphorylase / adenosine deaminase: Sputcn32_1023.
5) Inosine <=> Hypoxanthine. Inosine + Orthophosphate <=> Hypoxanthine + alpha-D-Ribose 1-phosphate (R01863, EC 2.4.2.1). Catalysed by purine-nucleoside phosphorylase: Sputcn32_1657, Sputcn32_2819; purine-nucleoside/S-methyl-5'-thioadenosine phosphorylase / adenosine deaminase: Sputcn32_1023; purine/pyrimidine-nucleoside phosphorylase: Sputcn32_0379.
6) Hypoxanthine => Xanthine. Reaction R01768 or R01769. No gene is listed for this step.
7) Xanthine => Urate. Reaction R02103 or R02107. No gene is listed for this step.

[Guanine ribonucleotide degradation, GMP => Urate (module M00959, partly present)]
1) GMP => Guanosine. GMP + H2O <=> Guanosine + Orthophosphate (R01227, EC 3.1.3.5, 3.1.3.-). Catalysed by 5'-nucleotidase: Sputcn32_2657; 5'-nucleotidase: Sputcn32_1594; 5'/3'-nucleotidase: Sputcn32_2752; 5'-nucleotidase / UDP-sugar diphosphatase: Sputcn32_2311; GMP/IMP 5'-nucleotidase: Sputcn32_3556.
2) Guanosine <=> Guanine. Guanosine + Orthophosphate <=> Guanine + alpha-D-Ribose 1-phosphate (R02147, EC 2.4.2.1). Catalysed by purine-nucleoside phosphorylase: Sputcn32_1657, Sputcn32_2819; purine-nucleoside/S-methyl-5'-thioadenosine phosphorylase / adenosine deaminase: Sputcn32_1023; purine/pyrimidine-nucleoside phosphorylase: Sputcn32_0379.
3) Guanine => Xanthine. Reaction R01676. No gene is listed for this step.
4) Xanthine => Urate. Reaction R02103 or R02107. No gene is listed for this step.

[Further reactions]
* AMP => Adenine. AMP + H2O <=> Adenine + D-Ribose 5-phosphate (R00182, EC 3.2.2.4). Catalysed by pyrimidine/purine-5'-nucleotide nucleosidase: Sputcn32_1290.
* Adenine <=> AMP. AMP + Diphosphate <=> Adenine + 5-Phospho-alpha-D-ribose 1-diphosphate (R00190, EC 2.4.2.7). Catalysed by adenine phosphoribosyltransferase: Sputcn32_2303.
* Hypoxanthine => IMP. IMP + Diphosphate <=> Hypoxanthine + 5-Phospho-alpha-D-ribose 1-diphosphate (R01132, EC 2.4.2.8). Catalysed by hypoxanthine phosphoribosyltransferase: Sputcn32_0829.
* dGTP => Deoxyguanosine. dGTP + H2O <=> Deoxyguanosine + Triphosphate (R01856, EC 3.1.5.1). Catalysed by dGTPase: Sputcn32_0159, Sputcn32_1870.
* dGMP => Deoxyguanosine. dGMP + H2O <=> Deoxyguanosine + Orthophosphate (R01968, EC 3.1.3.5, 3.1.3.89). Catalysed by 5'-nucleotidase: Sputcn32_2657; 5'-nucleotidase: Sputcn32_1594; 5'/3'-nucleotidase: Sputcn32_2752; 5'-deoxynucleotidase: Sputcn32_1871; 5'-nucleotidase / UDP-sugar diphosphatase: Sputcn32_2311.
* Deoxyguanosine <=> Guanine. Deoxyguanosine + Orthophosphate <=> Guanine + 2-Deoxy-D-ribose 1-phosphate (R01969, EC 2.4.2.1). Catalysed by purine-nucleoside phosphorylase: Sputcn32_1657, Sputcn32_2819.
* Guanine => GMP. GMP + Diphosphate <=> Guanine + 5-Phospho-alpha-D-ribose 1-diphosphate (R01229, EC 2.4.2.8). Catalysed by hypoxanthine phosphoribosyltransferase: Sputcn32_0829.
* dGMP <=> dGDP. ATP + dGMP <=> ADP + dGDP (R02090, EC 2.7.4.8). Catalysed by guanylate kinase: Sputcn32_3630.
* CMP => Cytosine. CMP + H2O <=> Cytosine + D-Ribose 5-phosphate (R00510, EC 3.2.2.10). Catalysed by pyrimidine/purine-5'-nucleotide nucleosidase: Sputcn32_1290.
* Cytosine => Uracil. Cytosine + H2O <=> Uracil + Ammonia (R00974, EC 3.5.4.1). Catalysed by cytosine/creatinine deaminase: Sputcn32_1204.
* Uracil => UMP. UMP + Diphosphate <=> Uracil + 5-Phospho-alpha-D-ribose 1-diphosphate (R00966, EC 2.4.2.9). Catalysed by uracil phosphoribosyltransferase: Sputcn32_1597.
* UMP => Uridine. UMP + H2O <=> Uridine + Orthophosphate (R00963, EC 3.1.3.5, 3.1.3.-). Catalysed by 5'-nucleotidase: Sputcn32_2657; 5'-nucleotidase: Sputcn32_1594; 5'/3'-nucleotidase: Sputcn32_2752; pyrimidine 5'-nucleotidase: Sputcn32_3620; 5'-nucleotidase / UDP-sugar diphosphatase: Sputcn32_2311.
* Uridine => UMP. ATP + Uridine <=> ADP + UMP (R00964, EC 2.7.1.48). Catalysed by uridine kinase: Sputcn32_2218.
* UMP => Uracil. UMP + H2O <=> Uracil + D-Ribose 5-phosphate (R12955, EC 3.2.2.10). Catalysed by pyrimidine/purine-5'-nucleotide nucleosidase: Sputcn32_1290.
* Uridine => UMP. GTP + Uridine <=> GDP + UMP (R00968, EC 2.7.1.48). Catalysed by uridine kinase: Sputcn32_2218.
* Uridine => Uracil. Uridine + H2O <=> Uracil + D-Ribose (R01080, EC 3.2.2.3, 3.2.2.8). Catalysed by pyrimidine-specific ribonucleoside hydrolase: Sputcn32_3178.
* Uridine <=> Uracil. Uridine + Orthophosphate <=> Uracil + alpha-D-Ribose 1-phosphate (R01876, EC 2.4.2.2, 2.4.2.3). Catalysed by uridine phosphorylase: Sputcn32_0543, Sputcn32_3488; purine/pyrimidine-nucleoside phosphorylase: Sputcn32_0379.
* CMP => Cytidine. CMP + H2O <=> Cytidine + Orthophosphate (R00511, EC 3.1.3.5, 3.1.3.-). Catalysed by 5'-nucleotidase: Sputcn32_2657; 5'-nucleotidase: Sputcn32_1594; 5'/3'-nucleotidase: Sputcn32_2752; pyrimidine 5'-nucleotidase: Sputcn32_3620; 5'-nucleotidase / UDP-sugar diphosphatase: Sputcn32_2311.
* Cytidine => CMP. ATP + Cytidine <=> ADP + CMP (R00513, EC 2.7.1.48). Catalysed by uridine kinase: Sputcn32_2218.
* CMP <=> CDP. ATP + CMP <=> ADP + CDP (R00512, EC 2.7.4.25). Catalysed by CMP/dCMP kinase: Sputcn32_2043.
* Cytidine => CMP. GTP + Cytidine <=> GDP + CMP (R00517, EC 2.7.1.48). Catalysed by uridine kinase: Sputcn32_2218.
* Cytidine => Uridine. Cytidine + H2O <=> Uridine + Ammonia (R01878, EC 3.5.4.5). Catalysed by cytidine deaminase: Sputcn32_1568.
* Cytidine => Cytosine. Cytidine + H2O <=> Cytosine + D-Ribose (R02137, EC 3.2.2.8). Catalysed by pyrimidine-specific ribonucleoside hydrolase: Sputcn32_3178.
* Cytidine <=> Cytosine. Cytidine + Orthophosphate <=> Cytosine + alpha-D-Ribose 1-phosphate (R02296, EC 2.4.2.2). Catalysed by purine/pyrimidine-nucleoside phosphorylase: Sputcn32_0379.
* dUMP => dUDP. ATP + dUMP <=> ADP + dUDP (R02098, EC 2.7.4.9). Catalysed by dTMP kinase: Sputcn32_2214.
* dUMP => Deoxyuridine. dUMP + H2O <=> Deoxyuridine + Orthophosphate (R02102, EC 3.1.3.5, 3.1.3.89, 3.1.3.-). Catalysed by 5'-nucleotidase: Sputcn32_2657; 5'-nucleotidase: Sputcn32_1594; 5'/3'-nucleotidase: Sputcn32_2752; 5'-deoxynucleotidase: Sputcn32_1871; pyrimidine 5'-nucleotidase: Sputcn32_3620; 5'-nucleotidase / UDP-sugar diphosphatase: Sputcn32_2311.
* Deoxyuridine => dUMP. ATP + Deoxyuridine <=> ADP + dUMP (R02099, EC 2.7.1.21). Catalysed by thymidine kinase: Sputcn32_2506.
* dCMP => Deoxycytidine. dCMP + H2O <=> Deoxycytidine + Orthophosphate (R01664, EC 3.1.3.5, 3.1.3.89, 3.1.3.-). Catalysed by 5'-nucleotidase: Sputcn32_2657; 5'-nucleotidase: Sputcn32_1594; 5'/3'-nucleotidase: Sputcn32_2752; 5'-deoxynucleotidase: Sputcn32_1871; pyrimidine 5'-nucleotidase: Sputcn32_3620; 5'-nucleotidase / UDP-sugar diphosphatase: Sputcn32_2311.
* dCMP <=> dCDP. ATP + dCMP <=> ADP + dCDP (R01665, EC 2.7.4.25). Catalysed by CMP/dCMP kinase: Sputcn32_2043.
* Deoxycytidine => Deoxyuridine. Deoxycytidine + H2O <=> Deoxyuridine + Ammonia (R02485, EC 3.5.4.5). Catalysed by cytidine deaminase: Sputcn32_1568.
* dCTP => dUTP. dCTP + H2O <=> dUTP + Ammonia (R02325, EC 3.5.4.13). Catalysed by dCTP deaminase: Sputcn32_2217.
* dTMP => Thymidine. dTMP + H2O <=> Thymidine + Orthophosphate (R01569, EC 3.1.3.5, 3.1.3.89, 3.1.3.-). Catalysed by 5'-nucleotidase: Sputcn32_2657; 5'-nucleotidase: Sputcn32_1594; 5'/3'-nucleotidase: Sputcn32_2752; 5'-deoxynucleotidase: Sputcn32_1871; pyrimidine 5'-nucleotidase: Sputcn32_3620; 5'-nucleotidase / UDP-sugar diphosphatase: Sputcn32_2311.
* Thymidine => dTMP. ATP + Thymidine <=> ADP + dTMP (R01567, EC 2.7.1.21). Catalysed by thymidine kinase: Sputcn32_2506.
* dTMP => Thymine. dTMP + H2O <=> Thymine + 2-Deoxy-D-ribose 1-phosphate (R12956, EC 3.2.2.10). Catalysed by pyrimidine/purine-5'-nucleotide nucleosidase: Sputcn32_1290.
* Thymidine <=> Thymine. Thymidine + Orthophosphate <=> Thymine + 2-Deoxy-D-ribose 1-phosphate (R01570, EC 2.4.2.2, 2.4.2.4). Catalysed by thymidine phosphorylase: Sputcn32_2821; purine/pyrimidine-nucleoside phosphorylase: Sputcn32_0379.
* dTTP => dTMP. dTTP + H2O <=> dTMP + Diphosphate (R11323, EC 3.6.1.9, 3.6.1.-). Catalysed by nucleoside triphosphate diphosphatase: Sputcn32_2759; nucleoside triphosphate pyrophosphatase: Sputcn32_0577.
* Inosine <=> IMP. ATP + Inosine <=> ADP + IMP (R01131, EC 2.7.1.73). Catalysed by inosine kinase: Sputcn32_2295.
* Adenosine <=> Adenine. Adenosine + Orthophosphate <=> Adenine + alpha-D-Ribose 1-phosphate (R01561, EC 2.4.2.1). Catalysed by purine-nucleoside phosphorylase: Sputcn32_1657, Sputcn32_2819; purine-nucleoside/S-methyl-5'-thioadenosine phosphorylase / adenosine deaminase: Sputcn32_1023; purine/pyrimidine-nucleoside phosphorylase: Sputcn32_0379.
* Xanthine => Xanthosine 5'-phosphate. Xanthosine 5'-phosphate + Diphosphate <=> Xanthine + 5-Phospho-alpha-D-ribose 1-diphosphate (R02142, EC 2.4.2.8). Catalysed by hypoxanthine phosphoribosyltransferase: Sputcn32_0829.
* Xanthosine 5'-phosphate => Xanthosine. Xanthosine 5'-phosphate + H2O <=> Xanthosine + Orthophosphate (R02719, EC 3.1.3.5). Catalysed by 5'-nucleotidase: Sputcn32_2657; 5'-nucleotidase: Sputcn32_1594; 5'/3'-nucleotidase: Sputcn32_2752; 5'-nucleotidase / UDP-sugar diphosphatase: Sputcn32_2311.
* Xanthosine <=> Xanthine. Xanthosine + Orthophosphate <=> Xanthine + alpha-D-Ribose 1-phosphate (R02297, EC 2.4.2.1). Catalysed by purine-nucleoside phosphorylase: Sputcn32_1657, Sputcn32_2819; purine/pyrimidine-nucleoside phosphorylase: Sputcn32_0379.
* ATP => AMP. ATP + H2O <=> AMP + Diphosphate (R00087, EC 3.6.1.9). Catalysed by nucleoside triphosphate diphosphatase: Sputcn32_2759.
* ATP => dATP. ATP + Formate <=> dATP + CO2 + H2O (R11634, EC 1.1.98.6). Catalysed by ribonucleoside-triphosphate reductase (formate): Sputcn32_1540.
* GTP => GMP. GTP + H2O <=> GMP + Diphosphate (R00426, EC 3.6.1.9). Catalysed by nucleoside triphosphate diphosphatase: Sputcn32_2759.
* GTP => dGTP. GTP + Formate <=> dGTP + CO2 + H2O (R11633, EC 1.1.98.6). Catalysed by ribonucleoside-triphosphate reductase (formate): Sputcn32_1540.
* UTP => UMP. UTP + H2O <=> UMP + Diphosphate (R00662, EC 3.6.1.9, 3.6.1.-). Catalysed by nucleoside triphosphate diphosphatase: Sputcn32_2759; nucleoside triphosphate pyrophosphatase: Sputcn32_0577; UTP pyrophosphatase: Sputcn32_1535.
* UTP => dUTP. UTP + Formate <=> dUTP + CO2 + H2O (R11635, EC 1.1.98.6). Catalysed by ribonucleoside-triphosphate reductase (formate): Sputcn32_1540.
* CTP => CMP. CTP + H2O <=> CMP + Diphosphate (R00515, EC 3.6.1.9, 3.6.1.-). Catalysed by nucleoside triphosphate diphosphatase: Sputcn32_2759; nucleoside triphosphate pyrophosphatase: Sputcn32_0577.
* CTP => dCTP. CTP + Formate <=> dCTP + CO2 + H2O (R11636, EC 1.1.98.6). Catalysed by ribonucleoside-triphosphate reductase (formate): Sputcn32_1540.
* Guanosine <=> GMP. ATP + Guanosine <=> ADP + GMP (R01228, EC 2.7.1.73). Catalysed by inosine kinase: Sputcn32_2295.
* XTP => Xanthosine 5'-phosphate. XTP + H2O <=> Xanthosine 5'-phosphate + Diphosphate (R02720, EC 3.6.1.66). Catalysed by XTP/dITP diphosphohydrolase: Sputcn32_2692.
* dIDP <=> dITP. ATP + dIDP <=> ADP + dITP (R03530, EC 2.7.4.6). Catalysed by nucleoside-diphosphate kinase: Sputcn32_2141.
* dITP => 2'-Deoxyinosine 5'-phosphate. dITP + H2O <=> 2'-Deoxyinosine 5'-phosphate + Diphosphate (R03531, EC 3.6.1.66). Catalysed by XTP/dITP diphosphohydrolase: Sputcn32_2692.
* 2'-Deoxyinosine 5'-phosphate => Deoxyinosine. 2'-Deoxyinosine 5'-phosphate + H2O <=> Deoxyinosine + Orthophosphate (R12958, EC 3.1.3.5, 3.1.3.89). Catalysed by 5'-nucleotidase: Sputcn32_2657; 5'-nucleotidase: Sputcn32_1594; 5'/3'-nucleotidase: Sputcn32_2752; 5'-deoxynucleotidase: Sputcn32_1871; 5'-nucleotidase / UDP-sugar diphosphatase: Sputcn32_2311.
* Deoxyinosine <=> Hypoxanthine. Deoxyinosine + Orthophosphate <=> Hypoxanthine + 2-Deoxy-D-ribose 1-phosphate (R02748, EC 2.4.2.1). Catalysed by purine-nucleoside phosphorylase: Sputcn32_1657, Sputcn32_2819.
* XTP => XDP. XTP + H2O <=> XDP + Orthophosphate (R12589, EC 3.6.1.73). Catalysed by inosine/xanthosine triphosphatase: Sputcn32_0859.
* ITP => IDP. ITP + H2O <=> IDP + Orthophosphate (R00719, EC 3.6.1.73). Catalysed by inosine/xanthosine triphosphatase: Sputcn32_0859.
* IDP <=> ITP. ATP + IDP <=> ADP + ITP (R00722, EC 2.7.4.6). Catalysed by nucleoside-diphosphate kinase: Sputcn32_2141.
* dAMP <=> dADP. ATP + dAMP <=> ADP + dADP (R01547, EC 2.7.4.3). Catalysed by adenylate kinase: Sputcn32_2297.
* dAMP => Deoxyadenosine. dAMP + H2O <=> Deoxyadenosine + Orthophosphate (R02088, EC 3.1.3.5, 3.1.3.89). Catalysed by 5'-nucleotidase: Sputcn32_2657; 5'-nucleotidase: Sputcn32_1594; 5'/3'-nucleotidase: Sputcn32_2752; 5'-deoxynucleotidase: Sputcn32_1871; 5'-nucleotidase / UDP-sugar diphosphatase: Sputcn32_2311.
* Deoxyadenosine => Deoxyinosine. Deoxyadenosine + H2O <=> Deoxyinosine + Ammonia (R02556, EC 3.5.4.4). Catalysed by adenosine deaminase: Sputcn32_3914.
* Deoxyadenosine <=> Adenine. Deoxyadenosine + Orthophosphate <=> Adenine + 2-Deoxy-D-ribose 1-phosphate (R02557, EC 2.4.2.1). Catalysed by purine-nucleoside phosphorylase: Sputcn32_1657, Sputcn32_2819.

[Modules complete in this genome]
* Adenine ribonucleotide biosynthesis, IMP => ADP,ATP (M00049)
* Guanine ribonucleotide biosynthesis, IMP => GDP,GTP (M00050)
* Pyrimidine ribonucleotide biosynthesis, UMP => UDP/UTP,CDP/CTP (M00052)
* Deoxyribonucleotide biosynthesis, ADP/GDP/CDP/UDP => dATP/dGTP/dCTP/dUTP (M00053)
* Pyrimidine deoxyribonucleotide biosynthesis, UDP => dTTP (M00938)
